Organism: Bos taurus
Category: Metabolic

Description:
A triglyceride (TG, triacylglycerol, TAG, or triacylglyceride) is an ester derived from glycerol and three fatty acids. Triglycerides are the main constituents of body fat in humans and other animals, as well as vegetable fat. They are also present in the blood to enable the bidirectional transference of adipose fat and blood glucose from the liver, and are a major component of human skin oils (Wikipedia). De novo biosynthesis of triglycerides is also known as the phosphatidic acid pathway, and it is mainly associated with the liver and adipose tissue. All membrane-localized enzymes are coloured dark green in the image. First, dihydroxyacetone phosphate (or glycerone phosphate) from glycolysis is used by the cytosolic enzyme glycerol-3-phosphate dehydrogenase [NAD(+)] to synthesize sn-glycerol 3-phosphate. Second, the mitochondrial outer membrane enzyme glycerol-3-phosphate acyltransferase esterifies an acyl-group to the sn-1 position of sn-glycerol 3-phosphate to form 1-acyl-sn-glycerol 3-phosphate (lysophosphatidic acid or LPA). The next three steps are localized to the endoplasmic reticulum membrane. The enzyme 1-acyl-sn-glycerol-3-phosphate acyltransferase converts LPA into phosphatidic acid (1,2-diacyl-sn-glycerol 3-phosphate) by esterifying an acyl-group to the sn-2 position of the glycerol backbone. Next, magnesium-dependent phosphatidate phosphatase catalyzes the conversion of phosphatidic acid into diacylglycerol. Last, the enzyme diacylglycerol O-acyltransferase synthesizes triacylglycerol from diacylglycerol and a fatty acyl-CoA.

Reactions:
1. NADH + Dihydroxyacetone phosphate + Hydrogen Ion => NAD + Glycerol 3-phosphate; catalysed by Glycerol-3-phosphate dehydrogenase [NAD(+)], cytoplasmic (GPD1)
2. Myristoleoyl-CoA + Glycerol 3-phosphate => Coenzyme A + LPA(14:1(9Z)/0:0); catalysed by Dihydroxyacetone phosphate acyltransferase (GNPAT)
3. Transport: LPA(14:1(9Z)/0:0) [Mitochondrial Outer Membrane] => LPA(14:1(9Z)/0:0) [Endoplasmic Reticulum Membrane]
4. Arachidonyl-CoA + LPA(14:1(9Z)/0:0) => Coenzyme A + PA(14:1(9Z)/20:4(5Z,8Z,11Z,14Z)); catalysed by 1-acyl-sn-glycerol-3-phosphate acyltransferase alpha (AGPAT1)
5. Water + PA(14:1(9Z)/20:4(5Z,8Z,11Z,14Z)) => DG(14:1(9Z)/20:4(5Z,8Z,11Z,14Z)/0:0) + Phosphate; catalysed by Lipin 1 (LPIN1)
6. Docosanoyl-CoA + DG(14:1(9Z)/20:4(5Z,8Z,11Z,14Z)/0:0) => Coenzyme A + TG(14:1(9Z)/20:4(5Z,8Z,11Z,14Z)/22:0); catalysed by Diacylglycerol O-acyltransferase 1 (DGAT1)

Linked pathways:
Glycolysis via Dihydroxyacetone phosphate

Proteins:
Glycerol-3-phosphate dehydrogenase [NAD(+)], cytoplasmic (GPD1, Q5EA88); Dihydroxyacetone phosphate acyltransferase (GNPAT, A4IF87); Lipin 1 (LPIN1, E1BPE8); Diacylglycerol O-acyltransferase 1 (DGAT1, Q8MK44); 1-acyl-sn-glycerol-3-phosphate acyltransferase alpha (AGPAT1, Q95JH2)

Metabolites:
Arachidonyl-CoA; Coenzyme A; DG(14:1(9Z)/20:4(5Z,8Z,11Z,14Z)/0:0); Dihydroxyacetone phosphate; Docosanoyl-CoA; Glycerol 3-phosphate; Hydrogen Ion; LPA(14:1(9Z)/0:0); Myristoleoyl-CoA; NAD; NADH; PA(14:1(9Z)/20:4(5Z,8Z,11Z,14Z)); Phosphate; TG(14:1(9Z)/20:4(5Z,8Z,11Z,14Z)/22:0); Water

Pathway: De Novo Triacylglycerol Biosynthesis TG(14:1(9Z)/20:4(5Z,8Z,11Z,14Z)/22:0) (SMP0073418, PW074434)